Alanine and aspartate metabolism in Klebsiella pneumoniae hvKP1
Subsystem of AGORA2 Klebsiella pneumoniae hvKP1, a genome-scale metabolic model of Klebsiella pneumoniae hvKP1, version 2.01. It holds 14 reactions and 30 genes.
Reactions are grouped by the subsystem they have in other AGORA2 strains.

1. Alanine glyoxylate aminotransferase (irreversible) (AGTi), EC 2.6.1.44
   L-alanine + glyoxylate -> Glycine + Pyruvate  (cytoplasm)
   Genes: (G057_RS14320 or WP_004212143.1) and G057_RS14320

2. Alanine Racemase (ALAR), EC 5.1.1.1
   L-alanine <-> D-alanine  (cytoplasm)
   Genes: 1267897.3.1147.peg or 1267897.3.4108.peg

3. D-alanine--D-alanine ligase (EC 6.3.2.4) (ALAALA)
   2 D-alanine + ATP -> ADP + D-Alanyl-D-alanine + proton + hydrogenphosphate  (cytoplasm)

4. D-Amino acid dehydrogenase (DAAD), EC 1.4.99.1
   D-alanine + Flavin adenine dinucleotide oxidized + Water -> Flavin adenine dinucleotide reduced + Ammonium + Pyruvate  (cytoplasm)
   Genes: G057_RS14840 or G057_RS19485 or WP_004175465.1

5. N-Acetyl-L-Aspartate Amidohydrolase (NACASPAH), EC 3.5.1.15
   N-acetyl-L-aspartate(2-) + Water -> Acetate + L-aspartate  (cytoplasm)
   Genes: G057_RS09565 or WP_002898927.1

6. Argininosuccinate Synthase (ARGSS), EC 6.3.4.5
   L-aspartate + ATP + L-citrulline -> AMP + N(omega)-(L-Arginino)succinate + proton + Diphosphate  (cytoplasm)
   Genes: 1267897.3.2047_23.peg

7. Argininosuccinate Lyase (ARGSL), EC 4.3.2.1
   N(omega)-(L-Arginino)succinate <-> L-arginine + Fumarate  (cytoplasm)
   Genes: 1267897.3.2146_26.peg or 1267897.3.3092_25.peg

8. Asparagine Synthase (Glutamine-Hydrolysing) (ASNS1), EC 6.3.5.4
   L-aspartate + ATP + L-glutamine + Water -> AMP + L-asparagine + L-glutamate + proton + Diphosphate  (cytoplasm)
   Genes: 1267897.3.4455_11.peg

9. L Aspartate ammonia ligase ADP forming (ASPNH4L)
   L-aspartate + ATP + Ammonium <-> ADP + L-asparagine + proton + hydrogenphosphate  (cytoplasm)
   Genes: G057_RS17410

10. L-Asparagine:hydroxylamine gamma-aspartyltransferase (HAGAT)
   L-asparagine + proton + Hydroxylamine <-> L-Aspartylhydroxamate + Ammonium  (cytoplasm)
   Genes: WP_004147414.1 or WP_002894943.1

11. L-Asparagine Amidohydrolase / Cyanoamino Acid Metabolism / Nitrogen Metabolism Ec:3.5.1.1 Ec:3.5.1.38 (r0127)
   L-asparagine + Water -> L-aspartate + Ammonium  (cytoplasm)
   Genes: 1267897.3.3119_15.peg or 1267897.3.3192_16.peg

12. asparagine synthetase (ASNS2), EC 6.3.1.1
   L-aspartate + ATP + Ammonium -> AMP + L-asparagine + proton + Diphosphate  (cytoplasm)
   Genes: 1267897.3.1235.peg

13. L-aspartase (ASPT), EC 4.3.1.1
   L-aspartate -> Fumarate + Ammonium  (cytoplasm)
   Genes: WP_004177762.1 or G057_RS09390

14. Aspartate Transaminase (ASPTA), EC 2.6.1.1
   2-Oxoglutarate + L-aspartate <-> L-glutamate + Oxaloacetate  (cytoplasm)
   Genes: 1267897.3.1475.peg or 1267897.3.2393.peg or 1267897.3.2877.peg or 1267897.3.3754.peg or 1267897.3.3773.peg or 1267897.3.3976.peg or 1267897.3.465.peg or 1267897.3.4833.peg or 1267897.3.4834.peg